Lysine metabolism in an organism or community that the file does not name
Subsystem of SRR9206203.asm1 (Gibbons-Lab/2021_microbiome_course_data), a genome-scale metabolic model of an organism or community that the file does not name. It holds 9 reactions and 4 genes.
The model file names no subsystems; reactions are grouped by the subsystem or pathway that their identifiers have in BiGG, VMH, KEGG or MetaCyc, so a group may be only a fragment of its pathway.

reaction | equation | compartment | EC | gene rule | PMID
L-aminoadipate-semialdehyde dehydrogenase (NADH) | L 2 Aminoadipate 6 semialdehyde + H2O + NAD+ -> L 2 Aminoadipate + 2 H+ + NADH | cytosol | 1.2.1.31 | - | -
2 aminoadipate transaminase | 2 Oxoadipate + L-Glutamate <-> L 2 Aminoadipate + 2-Oxoglutarate | cytosol | 2.6.1.39 | k141_516_32 | -
5-aminopentanoate:2-oxoglutarate aminotransferase | 5-Aminopentanoate + 2-Oxoglutarate <-> L-Glutamate + 5-Oxopentanoate | cytosol | 2.6.1.48 | k141_26_99 | -
Glutarate-semialdehyde:NAD+ oxidoreductase | H2O + NAD+ + 5-Oxopentanoate <-> Glutarate + 2 H+ + NADH | cytosol | 1.2.1.20 | - | -
Glutaryl-CoA synthetase | ATP + CoA + Glutarate -> ADP + Glutaryl-CoA mitochondria + Phosphate | cytosol | 6.2.1.6 | k141_157_443 | -
Glutaryl CoAdihydrolipoamide S succinyltransferase | S-Glutaryldihydrolipoamide + CoA <-> Dihydrolipoamide + Glutaryl-CoA mitochondria | cytosol | 2.3.1.61 | k141_149_29 | -
Cadaverine aminotranferase | 1,5-Diaminopentane + 2-Oxoglutarate -> L-Glutamate + H2O + H+ + Piperideine | cytosol | - | - | -
Piperideine dehydrogenase | 2 H2O + NAD+ + Piperideine -> 5-Aminopentanoate + H+ + NADH | cytosol | 1.5.1 | - | -
2 Oxoadipatelipoamde 2 oxidoreductase decarboxylating and acceptor succinylating | 2 Oxoadipate + H+ + Lipoamide -> S-Glutaryldihydrolipoamide + CO2 | cytosol | 1.2.4.2 | k141_149_29 | -

Genes: k141_516_32, k141_26_99, k141_157_443, k141_149_29